A KEGG organism pathway
Organism: Geobacillus sp. GHH01 (Prokaryotes > Bacteria > Bacilli > Geobacillus)
Derived from the reference map by orthology, which does not show that the pathway is active here.

Reactions:
- di-trans,poly-cis-Undecaprenyl diphosphate => di-trans,poly-cis-Undecaprenyl phosphate. di-trans,poly-cis-Undecaprenyl diphosphate + H2O <=> di-trans,poly-cis-Undecaprenyl phosphate + Orthophosphate (R05627, EC 3.6.1.27). Catalysed by undecaprenyl-diphosphatase: uppP (GHH_c02390).
- UDP-N-acetyl-D-glucosamine + di-trans,poly-cis-Undecaprenyl phosphate => N-Acetyl-alpha-D-glucosaminyl-diphospho-ditrans,octacis-undecaprenol. UDP-N-acetyl-D-glucosamine + di-trans,poly-cis-Undecaprenyl phosphate <=> N-Acetyl-alpha-D-glucosaminyl-diphospho-ditrans,octacis-undecaprenol + UMP (R12859, EC 2.7.8.33). Catalysed by UDP-GlcNAc:undecaprenyl-phosphate/decaprenyl-phosphate GlcNAc-1-phosphate transferase: tagO (GHH_c32440).
- UDP-D-glucose + 1,2-Diacyl-sn-glycerol => beta-Glc-DAG. UDP-D-glucose + 1,2-Diacyl-sn-glycerol <=> UDP + beta-Glc-DAG (R12898, EC 2.4.1.315). Catalysed by processive 1,2-diacylglycerol beta-glucosyltransferase: GHH_c02430.
- UDP-D-glucose + beta-Glc-DAG => Glc2-DAG. UDP-D-glucose + beta-Glc-DAG <=> UDP + Glc2-DAG (R12899, EC 2.4.1.315). Catalysed by processive 1,2-diacylglycerol beta-glucosyltransferase: GHH_c02430.
- Phosphatidylglycerol + Glc2-DAG => GroP-Glc2DAG. Phosphatidylglycerol + Glc2-DAG <=> 1,2-Diacyl-sn-glycerol + GroP-Glc2DAG (R12900, EC 2.7.8.20). Catalysed by lipoteichoic acid synthase: ltaS (GHH_c02320).
- Phosphatidylglycerol + GroP-Glc2DAG => Polyglycerolphosphate lipoteichoic acid. n Phosphatidylglycerol + GroP-Glc2DAG <=> n 1,2-Diacyl-sn-glycerol + Polyglycerolphosphate lipoteichoic acid (R12901). Catalysed by lipoteichoic acid synthase: ltaS.
- UDP-D-glucose + 1,2-Diacyl-sn-glycerol => alpha-Glc-DAG. UDP-D-glucose + 1,2-Diacyl-sn-glycerol <=> UDP + alpha-Glc-DAG (R12902, EC 2.4.1.337). Catalysed by 1,2-diacylglycerol 3-alpha-glucosyltransferase: GHH_c32020.
- Phosphatidylglycerol + GroP-Gal-Glc-DAG => Polyglycerolphosphate lipoteichoic acid. n Phosphatidylglycerol + GroP-Gal-Glc-DAG <=> n 1,2-Diacyl-sn-glycerol + Polyglycerolphosphate lipoteichoic acid (R12813). Catalysed by lipoteichoic acid synthase: ltaS.

Other genes on the map:
- GHH_c32280: transcriptional regulator [K01005; EC 2.7.8.-]
- lytR (GHH_c34150): membrane-bound transcriptional regulator [K01005; EC 2.7.8.-]

Name of this pathway: Teichoic acid biosynthesis - Geobacillus sp. GHH01
KEGG pathway ggh00552
Class: Metabolism > Glycan biosynthesis and metabolism

Teichoic acids (TAs) are a class of cell surface glycopolymers found in the cell wall of Gram-positive bacteria. They are anionic polymers consisting of glycerol phosphate (GroP) or ribitol phosphate (RboP) repeat units linked by phosphodiester bonds. There are two types of teichoic acids: wall teichoic acid (WTA), which is attached to peptidoglycan by a disaccharide linkage unit, and lipoteichoic acid (LTA), which is attached to the plasma membrane by the Glc-DAG anchor. The repat units of both WTA and LTA may further be modified by glycosyl residues and/or D-alanine esters, generating structural variations.
